Citric Acid Cycle in an organism or community that the file does not name
Subsystem of P3_F11 (Mvgnu/glyclact), a genome-scale metabolic model of an organism or community that the file does not name. It holds 11 reactions and 16 genes.
The model file names no subsystems; reactions are grouped by the subsystem or pathway that their identifiers have in BiGG, VMH, KEGG or MetaCyc, so a group may be only a fragment of its pathway.

reaction | equation | compartment | EC | gene rule | PMID
AKGDb: Oxoglutarate dehydrogenase (dihydrolipoamide S-succinyltransferase) | CoA + S Succinyldihydrolipoamide -> Dihydrolipoamide + Succinyl-CoA | cytosol | 2.3.1.61 | - | -
SUCOAS: Succinyl-CoA synthetase (ADP-forming) | ATP + CoA + Succinate <-> ADP + Phosphate + Succinyl-CoA | cytosol | 6.2.1.5 | GDKLPKPP_00203 and GDKLPKPP_00204 | -
FUM: Fumarase | Fumarate + H2O <-> L-Malate | cytosol | 4.2.1.2 | GDKLPKPP_01791 | -
MDH: Malate dehydrogenase | L-Malate + NAD+ <-> H+ + NADH + Oxaloacetate | cytosol | 1.1.1.299, 1.1.1.37 | GDKLPKPP_01091 | -
CS: Citrate synthase | Acetyl-CoA + H2O + Oxaloacetate -> Citrate + CoA + H+ | cytosol | 2.3.3.1, 2.3.3.16, 2.3.3.3 | GDKLPKPP_01089 or GDKLPKPP_02415 | -
ACONT: Aconitate hydratase | Citrate <-> Isocitrate | cytosol | 4.2.1.3 | GDKLPKPP_03582 | -
ICDHyr: Isocitrate dehydrogenase (NADP) | Isocitrate + NADP+ <-> 2-Oxoglutarate + CO2 + NADPH | cytosol | 1.1.1.42 | GDKLPKPP_01090 | -
AKGDH: 2-Oxogluterate dehydrogenase | 2-Oxoglutarate + CoA + NAD+ -> CO2 + NADH + Succinyl-CoA | cytosol | 1.2.1.52, 1.2.4.2, 1.8.1.4, 2.3.1.61 | GDKLPKPP_00546 or (GDKLPKPP_00362 and GDKLPKPP_01998 and GDKLPKPP_01999) | -
KGD2: MNXR84838 | 2-Oxoglutarate + CoA + 2 Oxidized ferredoxin -> CO2 + 2 Reduced ferredoxin + H+ + Succinyl-CoA | cytosol | - | - | -
OXGDC: 2 oxoglutarate decarboxylase | 2-Oxoglutarate + H+ -> CO2 + Succinic semialdehyde | cytosol | 4.1.1.71 | GDKLPKPP_00918 | -
SUCD1: Succinate dehydrogenase | FADH2 + Fumarate -> FAD + Succinate | cytosol | 1.3.5.1 | GDKLPKPP_01141 and GDKLPKPP_01142 and GDKLPKPP_01143 | -